1659.4 (emmamglass/Bacterial_Pathogens_GENRE_Database): Fatty acid elongation
Organism: Actinomyces israelii
7 reactions and 1 gene.
The model file names no subsystems; reactions are grouped by the subsystem or pathway that their identifiers have in BiGG, VMH, KEGG or MetaCyc, so a group may be only a fragment of its pathway.
Identifiers like dex:HWD60_13890 are KEGG genes, often of other species, which seem to stand in for this genome's matching genes.

- (S)-Hydroxyoctanoyl-CoA <-> (2E)-Octenoyl-CoA + H2O in the cytosol. Enoyl-Coa Hydratase (C8:0) (EC 4.2.1.17, 4.2.1.74), encoded by dex:HWD60_13890.
- (S)-Hydroxyhexanoyl-CoA <-> (2E)-Hexenoyl-CoA + H2O in the cytosol. Enoyl-Coa Hydratase (C6:0) (EC 4.2.1.-, 4.2.1.17, 4.2.1.74), encoded by dex:HWD60_13890.
- (S)-3-Hydroxytetradecanoyl-CoA <-> (2E)-Tetradecenoyl-CoA + H2O in the cytosol. Enoyl-Coa Hydratase (C14:0) (EC 4.2.1.17, 4.2.1.74), encoded by dex:HWD60_13890.
- (S)-3-Hydroxydodecanoyl-CoA <-> (2E)-Dodecenoyl-CoA + H2O in the cytosol. Enoyl-Coa Hydratase (C12:0) (EC 4.2.1.17, 4.2.1.74), encoded by dex:HWD60_13890.
- (S)-Hydroxydecanoyl-CoA <-> (2E)-Decenoyl-CoA + H2O in the cytosol. Enoyl-Coa Hydratase (C10:0) (EC 4.2.1.17, 4.2.1.74), encoded by dex:HWD60_13890.
- (S)-3-Hydroxyacyl-CoA <-> trans-2-Enoyl-CoA + H2O in the cytosol. (3S)-3-Hydroxyacyl-CoA hydro-lyase (EC 4.2.1.-, 4.2.1.134, 4.2.1.17), encoded by dex:HWD60_13890.
- (S)-3-Hydroxyhexadecanoyl-CoA <-> (2E)-Hexadecenoyl-CoA + H2O in the cytosol. Enoyl-Coa Hydratase (C16:0) (EC 4.2.1.17, 4.2.1.74), encoded by dex:HWD60_13890.